Cardiolipin Biosynthesis CL(a-13:0/i-12:0/i-19:0/i-16:0)[rac] (PW445458)

Organism: Mus musculus
Category: Metabolic
Propagated by homology from PW381659

Summary
Cardiolipin (CL) is an important component of the inner mitochondrial membrane where it constitutes about 20% of the total lipid composition. It is essential for the optimal function of numerous enzymes that are involved in mitochondrial energy metabolism (Wikipedia). Cardiolipin biosynthesis occurs mainly in the mitochondria, but there also exists an alternative synthesis route for CDP-diacylglycerol that takes place in the endoplasmic reticulum. This second route may supplement this pathway. All membrane-localized enzymes are coloured dark green in the image. First, dihydroxyacetone phosphate (or glycerone phosphate) from glycolysis is used by the cytosolic enzyme glycerol-3-phosphate dehydrogenase [NAD(+)] to synthesize sn-glycerol 3-phosphate. Second, the mitochondrial outer membrane enzyme glycerol-3-phosphate acyltransferase esterifies an acyl-group to the sn-1 position of sn-glycerol 3-phosphate to form 1-acyl-sn-glycerol 3-phosphate (lysophosphatidic acid or LPA). Third, the enzyme 1-acyl-sn-glycerol-3-phosphate acyltransferase converts LPA into phosphatidic acid (PA or 1,2-diacyl-sn-glycerol 3-phosphate) by esterifying an acyl-group to the sn-2 position of the glycerol backbone. PA is then transferred to the inner mitochondrial membrane to continue cardiolipin synthesis. Fourth, magnesium-dependent phosphatidate cytidylyltransferase catalyzes the conversion of PA into CDP-diacylglycerol. Fifth, CDP-diacylglycerol--glycerol-3-phosphate 3-phosphatidyltransferase synthesizes phosphatidylglycerophosphate (PGP). Sixth, phosphatidylglycerophosphatase and protein-tyrosine phosphatase dephosphorylates PGP to form phosphatidylglycerol (PG). Last, cardiolipin synthase catalyzes the synthesis of cardiolipin by transferring a phosphatidyl group from a second CDP-diacylglycerol to PG. It requires a divalent metal cation cofactor.

Proteins
Glycerol-3-phosphate dehydrogenase [NAD(+)], cytoplasmic (Gpd1, P13707); Glycerol-3-phosphate dehydrogenase [NAD(+)], cytoplasmic (Gpd1, Q5DTS5); 1-Acyl-sn-glycerol-3-phosphate acyltransferase epsilon (Agpat5, Q9D1E8); 1-acyl-sn-glycerol-3-phosphate acyltransferase epsilon (Agpat5, Q8CGN6); Phosphatidate cytidylyltransferase 2 (Cds2, Q99L43); Phosphatidate cytidylyltransferase 2 (Cds2, Q6NSU1); CDP-diacylglycerol--glycerol-3-phosphate 3-phosphatidyltransferase, mitochondrial (Pgs1, Q8BHF7); CDP-diacylglycerol--glycerol-3-phosphate 3-phosphatidyltransferase, mitochondrial (Pgs1, Q8R4R7); Phosphatidylglycerophosphatase and protein-tyrosine phosphatase 1 (Ptpmt1, Q66GT5); Phosphatidylglycerophosphatase and protein-tyrosine phosphatase 1 (Ptpmt1, Q9D622); Glycerol-3-phosphate acyltransferase; Cardiolipin synthase

Genes in the diagram
Gpam, Crls1

Metabolites
Anteisotridecanoyl-CoA; CDP-DG(a-13:0/i-12:0); CDP-DG(i-19:0/i-16:0); Coenzyme A; Cytidine monophosphate; Cytidine triphosphate; Dihydroxyacetone phosphate; Glycerol 3-phosphate; Hydrogen Ion; Isododecanoyl-CoA; LysoPA(a-13:0/0:0); NAD; NADH; PA(a-13:0/i-12:0); PG(16:0/16:0); PGP(a-13:0/i-12:0); Phosphate; Pyrophosphate; Water

Reactions among these elements
1. Dihydroxyacetone phosphate + NADH => Glycerol 3-phosphate + NAD; catalyst: Glycerol-3-phosphate dehydrogenase [NAD(+)], cytoplasmic (Gpd1)
2. Anteisotridecanoyl-CoA + Glycerol 3-phosphate => Coenzyme A + LysoPA(a-13:0/0:0); catalyst: Glycerol-3-phosphate acyltransferase
3. LysoPA(a-13:0/0:0) + Isododecanoyl-CoA => PA(a-13:0/i-12:0) + Coenzyme A; catalyst: 1-Acyl-sn-glycerol-3-phosphate acyltransferase epsilon
4. Cytidine triphosphate + PA(a-13:0/i-12:0) => Pyrophosphate + CDP-DG(a-13:0/i-12:0); catalyst: Phosphatidate cytidylyltransferase 2
5. CDP-DG(a-13:0/i-12:0) + Glycerol 3-phosphate => PGP(a-13:0/i-12:0) + Cytidine monophosphate; catalyst: CDP-diacylglycerol--glycerol-3-phosphate 3-phosphatidyltransferase, mitochondrial